Fatty acid desaturation (even-chain) in Homo sapiens
Subsystem of ecModel_batch (SysBioChalmers/EnzymeConstrained_humanModels), a genome-scale metabolic model of Homo sapiens. It holds 18 reactions and 4 genes.

reaction | equation | compartment | EC | gene rule | PMID
(No1) | H+ [cytosol] + myristoyl-CoA [cytosol] + NADPH [cytosol] + O2 [cytosol] + 0.00079365 prot_O00767 [extracellular] => (9E)-tetradecenoyl-CoA [cytosol] + 2 H2O [cytosol] + NADP+ [cytosol] | several | - | SCD | -
(No1) | H+ [cytosol] + myristoyl-CoA [cytosol] + NADPH [cytosol] + O2 [cytosol] + 0.00079365 prot_O00767 [extracellular] => (7Z)-tetradecenoyl-CoA [cytosol] + 2 H2O [cytosol] + NADP+ [cytosol] | several | - | SCD | -
(No1) | H+ [cytosol] + myristoyl-CoA [cytosol] + NADPH [cytosol] + O2 [cytosol] + 0.00079365 prot_O00767 [extracellular] => 5-tetradecenoyl-CoA [cytosol] + 2 H2O [cytosol] + NADP+ [cytosol] | several | - | SCD | -
(No1) | H+ [cytosol] + NADPH [cytosol] + O2 [cytosol] + palmitoyl-CoA [cytosol] + 0.00079365 prot_O00767 [extracellular] => 2 H2O [cytosol] + NADP+ [cytosol] + palmitoleoyl-CoA [cytosol] | several | - | SCD | -
(No1) | H+ [cytosol] + NADPH [cytosol] + O2 [cytosol] + palmitoyl-CoA [cytosol] + 0.00079365 prot_O00767 [extracellular] => 7-hexadecenoyl-CoA [cytosol] + 2 H2O [cytosol] + NADP+ [cytosol] | several | - | SCD | -
(No1) | H+ [cytosol] + NADPH [cytosol] + O2 [cytosol] + stearoyl-CoA [cytosol] + 0.00079365 prot_O00767 [extracellular] => (13Z)-octadecenoyl-CoA [cytosol] + 2 H2O [cytosol] + NADP+ [cytosol] | several | - | SCD | -
(No1) | H+ [cytosol] + NADPH [cytosol] + O2 [cytosol] + stearoyl-CoA [cytosol] + 0.00079365 prot_O00767 [extracellular] => cis-vaccenoyl-CoA [cytosol] + 2 H2O [cytosol] + NADP+ [cytosol] | several | - | SCD | -
(No1) | H+ [cytosol] + NADPH [cytosol] + O2 [cytosol] + stearoyl-CoA [cytosol] + 0.00079365 prot_O00767 [extracellular] => 2 H2O [cytosol] + NADP+ [cytosol] + oleoyl-CoA [cytosol] | several | - | SCD | -
(arm) | H+ + NADPH + O2 + oleoyl-CoA => pmet_HMR_2359 | cytosol | - | FADS2 or FADS1 or FADS3 | -
(No1) | pmet_HMR_2359 [cytosol] + 0.0073409 prot_O95864 [extracellular] => (6Z,9Z)-octadecadienoyl-CoA [cytosol] + 2 H2O [cytosol] + NADP+ [cytosol] | several | - | FADS2 | -
(No2) | pmet_HMR_2359 [cytosol] + 0.00079365 prot_O60427 [extracellular] => (6Z,9Z)-octadecadienoyl-CoA [cytosol] + 2 H2O [cytosol] + NADP+ [cytosol] | several | - | FADS1 | -
(No3) | pmet_HMR_2359 [cytosol] + 0.00079365 prot_Q9Y5Q0 [extracellular] => (6Z,9Z)-octadecadienoyl-CoA [cytosol] + 2 H2O [cytosol] + NADP+ [cytosol] | several | - | FADS3 | -
(No1) | H+ [cytosol] + NADPH [cytosol] + O2 [cytosol] + stearoyl-CoA [cytosol] + 0.00079365 prot_O00767 [extracellular] => (9E)-octadecenoyl-CoA [cytosol] + 2 H2O [cytosol] + NADP+ [cytosol] | several | - | SCD | -
(No1) | H+ [cytosol] + NADPH [cytosol] + O2 [cytosol] + stearoyl-CoA [cytosol] + 0.00079365 prot_O00767 [extracellular] => (7Z)-octadecenoyl-CoA [cytosol] + 2 H2O [cytosol] + NADP+ [cytosol] | several | - | SCD | -
(arm) | (8Z,11Z)-eicosadienoyl-CoA + H+ + NADPH + O2 => pmet_HMR_2365 | cytosol | - | FADS2 or FADS1 or FADS3 | -
(No1) | 0.0073409 prot_O95864 [extracellular] + pmet_HMR_2365 [cytosol] => (5Z,8Z,11Z)-eicosatrienoyl-CoA [cytosol] + 2 H2O [cytosol] + NADP+ [cytosol] | several | - | FADS2 | -
(No2) | 0.00079365 prot_O60427 [extracellular] + pmet_HMR_2365 [cytosol] => (5Z,8Z,11Z)-eicosatrienoyl-CoA [cytosol] + 2 H2O [cytosol] + NADP+ [cytosol] | several | - | FADS1 | -
(No3) | 0.00079365 prot_Q9Y5Q0 [extracellular] + pmet_HMR_2365 [cytosol] => (5Z,8Z,11Z)-eicosatrienoyl-CoA [cytosol] + 2 H2O [cytosol] + NADP+ [cytosol] | several | - | FADS3 | -